A KEGG organism pathway
Organism: Desulfitobacterium hafniense Y51 (Prokaryotes > Bacteria > Clostridia > Desulfitobacterium) (part 1 of 2)
Derived from the reference map by orthology, which does not show that the pathway is active here.

[Reaction sequence 1]
1) Pyruvate <=> (S)-2-Acetolactate. (S)-2-Acetolactate + CO2 <=> 2 Pyruvate (R00226, EC 2.2.1.6). Catalysed by acetolactate synthase I/II/III large subunit: DSY0016, DSY1366, DSY2458, DSY4166; acetolactate synthase I/III small subunit: DSY0015, DSY1367, DSY2457.
2) (S)-2-Acetolactate <=> 3-Hydroxy-3-methyl-2-oxobutanoic acid (R05071, EC 1.1.1.86). Catalysed by ketol-acid reductoisomerase: DSY1368.
3) 3-Hydroxy-3-methyl-2-oxobutanoic acid <=> (R)-2,3-Dihydroxy-3-methylbutanoate. (R)-2,3-Dihydroxy-3-methylbutanoate + NADP+ <=> 3-Hydroxy-3-methyl-2-oxobutanoic acid + NADPH + H+ (R04440, EC 1.1.1.86). Catalysed by ketol-acid reductoisomerase: DSY1368.
Alternative to steps 2-3: (S)-2-Acetolactate => (R)-2,3-Dihydroxy-3-methylbutanoate. (R)-2,3-Dihydroxy-3-methylbutanoate + NADP+ <=> (S)-2-Acetolactate + NADPH + H+ (R04439, EC 1.1.1.86). Catalysed by ketol-acid reductoisomerase: DSY1368.
4) (R)-2,3-Dihydroxy-3-methylbutanoate <=> 3-Methyl-2-oxobutanoic acid. (R)-2,3-Dihydroxy-3-methylbutanoate <=> 3-Methyl-2-oxobutanoic acid + H2O (R04441, EC 4.2.1.9). Catalysed by dihydroxy-acid dehydratase: DSY1365, DSY3452.
5) 3-Methyl-2-oxobutanoic acid <=> L-Valine. L-Valine + 2-Oxoglutarate <=> 3-Methyl-2-oxobutanoic acid + L-Glutamate (R01214, EC 2.6.1.42). Catalysed by branched-chain amino acid aminotransferase: DSY1364.
6) New starting compound: 2-Oxobutanoate <=> (S)-2-Aceto-2-hydroxybutanoate. Pyruvate + 2-Oxobutanoate <=> (S)-2-Aceto-2-hydroxybutanoate + CO2 (R08648, EC 2.2.1.6). Catalysed by acetolactate synthase I/II/III large subunit: DSY0016, DSY1366, DSY2458, DSY4166; acetolactate synthase I/III small subunit: DSY0015, DSY1367, DSY2457.
7) (S)-2-Aceto-2-hydroxybutanoate <=> (R)-3-Hydroxy-3-methyl-2-oxopentanoate (R05069, EC 1.1.1.86). Catalysed by ketol-acid reductoisomerase: DSY1368.
8) (R)-3-Hydroxy-3-methyl-2-oxopentanoate <=> (R)-2,3-Dihydroxy-3-methylpentanoate. (R)-2,3-Dihydroxy-3-methylpentanoate + NADP+ <=> (R)-3-Hydroxy-3-methyl-2-oxopentanoate + NADPH + H+ (R05068, EC 1.1.1.86). Catalysed by ketol-acid reductoisomerase: DSY1368.
9) (R)-2,3-Dihydroxy-3-methylpentanoate <=> (S)-3-Methyl-2-oxopentanoic acid. (R)-2,3-Dihydroxy-3-methylpentanoate <=> (S)-3-Methyl-2-oxopentanoic acid + H2O (R05070, EC 4.2.1.9). Catalysed by dihydroxy-acid dehydratase: DSY1365, DSY3452.
10) (S)-3-Methyl-2-oxopentanoic acid <=> L-Isoleucine. L-Isoleucine + 2-Oxoglutarate <=> (S)-3-Methyl-2-oxopentanoic acid + L-Glutamate (R02199, EC 2.6.1.42). Catalysed by branched-chain amino acid aminotransferase: DSY1364.

[Reaction sequence 2]
1) 5-Phospho-alpha-D-ribose 1-diphosphate <=> 1-(5-Phospho-D-ribosyl)-ATP. 1-(5-Phospho-D-ribosyl)-ATP + Diphosphate <=> ATP + 5-Phospho-alpha-D-ribose 1-diphosphate (R01071, EC 2.4.2.17). Catalysed by ATP phosphoribosyltransferase: DSY3914; ATP phosphoribosyltransferase regulatory subunit: DSY3916.
2) 1-(5-Phospho-D-ribosyl)-ATP <=> Phosphoribosyl-AMP. 1-(5-Phospho-D-ribosyl)-ATP + H2O <=> Phosphoribosyl-AMP + Diphosphate (R04035, EC 3.6.1.31). Catalysed by phosphoribosyl-AMP cyclohydrolase / phosphoribosyl-ATP pyrophosphohydrolase: DSY3907.
3) Phosphoribosyl-AMP <=> 5-(5-Phospho-D-ribosylaminoformimino)-1-(5-phosphoribosyl)-imidazole-4-carboxamide. Phosphoribosyl-AMP + H2O <=> 5-(5-Phospho-D-ribosylaminoformimino)-1-(5-phosphoribosyl)-imidazole-4-carboxamide (R04037, EC 3.5.4.19). Catalysed by phosphoribosyl-AMP cyclohydrolase / phosphoribosyl-ATP pyrophosphohydrolase: DSY3907.
4) 5-(5-Phospho-D-ribosylaminoformimino)-1-(5-phosphoribosyl)-imidazole-4-carboxamide <=> N-(5'-Phospho-D-1'-ribulosylformimino)-5-amino-1-(5''-phospho-D-ribosyl)-4-imidazolecarboxamide (R04640, EC 5.3.1.16). Catalysed by phosphoribosylformimino-5-aminoimidazole carboxamide ribotide isomerase: DSY3909.
5) N-(5'-Phospho-D-1'-ribulosylformimino)-5-amino-1-(5''-phospho-D-ribosyl)-4-imidazolecarboxamide <=> D-erythro-1-(Imidazol-4-yl)glycerol 3-phosphate. N-(5'-Phospho-D-1'-ribulosylformimino)-5-amino-1-(5''-phospho-D-ribosyl)-4-imidazolecarboxamide + L-Glutamine <=> D-erythro-1-(Imidazol-4-yl)glycerol 3-phosphate + 1-(5'-Phosphoribosyl)-5-amino-4-imidazolecarboxamide + L-Glutamate (R04558, EC 4.3.2.10). Catalysed by imidazole glycerol-phosphate synthase subunit HisF: DSY3908; imidazole glycerol-phosphate synthase subunit HisH: DSY3910.
6) D-erythro-1-(Imidazol-4-yl)glycerol 3-phosphate <=> 3-(Imidazol-4-yl)-2-oxopropyl phosphate. D-erythro-1-(Imidazol-4-yl)glycerol 3-phosphate <=> 3-(Imidazol-4-yl)-2-oxopropyl phosphate + H2O (R03457, EC 4.2.1.19). Catalysed by imidazoleglycerol-phosphate dehydratase: DSY3911.
7) 3-(Imidazol-4-yl)-2-oxopropyl phosphate <=> L-Histidinol phosphate. L-Histidinol phosphate + 2-Oxoglutarate <=> 3-(Imidazol-4-yl)-2-oxopropyl phosphate + L-Glutamate (R03243, EC 2.6.1.9). Catalysed by histidinol-phosphate aminotransferase: DSY3912.
8) L-Histidinol phosphate <=> L-Histidinol. L-Histidinol phosphate + H2O <=> L-Histidinol + Orthophosphate (R03013, EC 3.1.3.15). Catalysed by histidinol-phosphatase (PHP family): DSY1025, DSY2929.
9) L-Histidinol <=> L-Histidinal. L-Histidinol + NAD+ <=> L-Histidinal + NADH + H+ (R03012, EC 1.1.1.23). Catalysed by histidinol dehydrogenase: DSY3913.
10) L-Histidinal <=> L-Histidine. L-Histidinal + H2O + NAD+ <=> L-Histidine + NADH + H+ (R01163, EC 1.1.1.23). Catalysed by histidinol dehydrogenase: DSY3913.

[Reaction sequence 3]
1) L-Aspartate <=> 4-Phospho-L-aspartate. ATP + L-Aspartate <=> ADP + 4-Phospho-L-aspartate (R00480, EC 2.7.2.4). Catalysed by aspartate kinase: DSY2077, DSY2499.
2) 4-Phospho-L-aspartate <=> L-Aspartate 4-semialdehyde. L-Aspartate 4-semialdehyde + Orthophosphate + NADP+ <=> 4-Phospho-L-aspartate + NADPH + H+ (R02291, EC 1.2.1.11). Catalysed by aspartate-semialdehyde dehydrogenase: DSY2500.
3) L-Aspartate 4-semialdehyde <=> (2S,4S)-4-Hydroxy-2,3,4,5-tetrahydrodipicolinate. L-Aspartate 4-semialdehyde + Pyruvate <=> (2S,4S)-4-Hydroxy-2,3,4,5-tetrahydrodipicolinate + H2O (R10147, EC 4.3.3.7). Catalysed by 4-hydroxy-tetrahydrodipicolinate synthase: DSY2498.
4) (2S,4S)-4-Hydroxy-2,3,4,5-tetrahydrodipicolinate <=> 2,3,4,5-Tetrahydrodipicolinate. 2,3,4,5-Tetrahydrodipicolinate + NAD+ + H2O <=> (2S,4S)-4-Hydroxy-2,3,4,5-tetrahydrodipicolinate + NADH + H+ (R04198, EC 1.17.1.8). Catalysed by 4-hydroxy-tetrahydrodipicolinate reductase: DSY2503. Alternatively: 2,3,4,5-Tetrahydrodipicolinate + NADP+ + H2O <=> (2S,4S)-4-Hydroxy-2,3,4,5-tetrahydrodipicolinate + NADPH + H+ (R04199, EC 1.17.1.8). Catalysed by 4-hydroxy-tetrahydrodipicolinate reductase: DSY2503.
5) 2,3,4,5-Tetrahydrodipicolinate <=> LL-2,6-Diaminoheptanedioate. LL-2,6-Diaminoheptanedioate + 2-Oxoglutarate <=> 2,3,4,5-Tetrahydrodipicolinate + L-Glutamate + H2O (R07613, EC 2.6.1.83). Catalysed by LL-diaminopimelate aminotransferase: DSY1935, DSY3402.
6) LL-2,6-Diaminoheptanedioate <=> meso-2,6-Diaminoheptanedioate (R02735, EC 5.1.1.7). Catalysed by diaminopimelate epimerase: DSY2743.
7) meso-2,6-Diaminoheptanedioate <=> L-Lysine. meso-2,6-Diaminoheptanedioate <=> L-Lysine + CO2 (R00451, EC 4.1.1.20). Catalysed by diaminopimelate decarboxylase: DSY4977.

[Reaction sequence 4]
1) Chorismate <=> Anthranilate. Chorismate + Ammonia <=> Anthranilate + Pyruvate + H2O (R00985, EC 4.1.3.27). Catalysed by anthranilate synthase component I: DSY3202; anthranilate synthase component II: DSY3203. Alternatively: Chorismate + L-Glutamine <=> Anthranilate + Pyruvate + L-Glutamate (R00986, EC 4.1.3.27). Catalysed by anthranilate synthase component I: DSY3202; anthranilate synthase component II: DSY3203.
2) Anthranilate <=> N-(5-Phospho-D-ribosyl)anthranilate. N-(5-Phospho-D-ribosyl)anthranilate + Diphosphate <=> Anthranilate + 5-Phospho-alpha-D-ribose 1-diphosphate (R01073, EC 2.4.2.18). Catalysed by anthranilate phosphoribosyltransferase: DSY3199.
3) N-(5-Phospho-D-ribosyl)anthranilate <=> 1-(2-Carboxyphenylamino)-1-deoxy-D-ribulose 5-phosphate (R03509, EC 5.3.1.24). Catalysed by phosphoribosylanthranilate isomerase: DSY3198.
4) 1-(2-Carboxyphenylamino)-1-deoxy-D-ribulose 5-phosphate <=> Indoleglycerol phosphate. 1-(2-Carboxyphenylamino)-1-deoxy-D-ribulose 5-phosphate <=> Indoleglycerol phosphate + CO2 + H2O (R03508, EC 4.1.1.48). Catalysed by indole-3-glycerol phosphate synthase: DSY3197.
5) Indoleglycerol phosphate <=> L-Tryptophan. L-Serine + Indoleglycerol phosphate <=> L-Tryptophan + D-Glyceraldehyde 3-phosphate + H2O (R02722, EC 4.2.1.20). Catalysed by tryptophan synthase alpha chain: DSY3201; tryptophan synthase beta chain: DSY3200; tryptophan synthase beta chain: DSY4462.

[Reaction sequence 5]
1) L-Aspartate <=> 4-Phospho-L-aspartate. Reaction R00480 (DSY2077, DSY2499), as in step 1 of reaction sequence 3.
2) 4-Phospho-L-aspartate <=> L-Aspartate 4-semialdehyde. Reaction R02291 (DSY2500), as in step 2 of reaction sequence 3.
3) L-Aspartate 4-semialdehyde <=> L-Homoserine. L-Homoserine + NAD+ <=> L-Aspartate 4-semialdehyde + NADH + H+ (R01773, EC 1.1.1.3). Catalysed by homoserine dehydrogenase: DSY1363, DSY3981. Alternatively: L-Homoserine + NADP+ <=> L-Aspartate 4-semialdehyde + NADPH + H+ (R01775, EC 1.1.1.3). Catalysed by homoserine dehydrogenase: DSY1363, DSY3981.
4) L-Homoserine <=> O-Phospho-L-homoserine. ATP + L-Homoserine <=> ADP + O-Phospho-L-homoserine (R01771, EC 2.7.1.39). Catalysed by homoserine kinase: DSY1362.
5) O-Phospho-L-homoserine <=> L-Threonine. O-Phospho-L-homoserine + H2O <=> L-Threonine + Orthophosphate (R01466, EC 4.2.3.1). Catalysed by threonine synthase: DSY1894.

[Reaction sequence 6]
1) L-Valine <=> 3-Methyl-2-oxobutanoic acid. Reaction R01214 (DSY1364), as in step 5 of reaction sequence 1.
2) 3-Methyl-2-oxobutanoic acid <=> 2-Dehydropantoate. 5,10-Methylenetetrahydrofolate + 3-Methyl-2-oxobutanoic acid + H2O <=> Tetrahydrofolate + 2-Dehydropantoate (R01226, EC 2.1.2.11). Catalysed by 3-methyl-2-oxobutanoate hydroxymethyltransferase: DSY0428.
3) 2-Dehydropantoate <=> (R)-Pantoate. (R)-Pantoate + NADP+ <=> 2-Dehydropantoate + NADPH + H+ (R02472, EC 1.1.1.169). Catalysed by 2-dehydropantoate 2-reductase: DSY0361, DSY2000, DSY3549, DSY4724, DSY4775.
4) New starting compound: L-Aspartate <=> beta-Alanine. L-Aspartate <=> beta-Alanine + CO2 (R00489, EC 4.1.1.11). Catalysed by aspartate 1-decarboxylase: DSY0212.
5) (R)-Pantoate + beta-Alanine <=> Pantothenate. ATP + (R)-Pantoate + beta-Alanine <=> AMP + Diphosphate + Pantothenate (R02473, EC 6.3.2.1). Catalysed by pantoate--beta-alanine ligase: DSY0211.

[Reaction sequence 7]
1) 3-Methyl-2-oxobutanoic acid + Acetyl-CoA <=> alpha-Isopropylmalate. alpha-Isopropylmalate + CoA <=> Acetyl-CoA + 3-Methyl-2-oxobutanoic acid + H2O (R01213, EC 2.3.3.13). Catalysed by 2-isopropylmalate synthase: DSY4310.
2) alpha-Isopropylmalate <=> (2R,3S)-3-Isopropylmalate. alpha-Isopropylmalate <=> 2-Isopropylmaleate + H2O (R03968, EC 4.2.1.33). Catalysed by 3-isopropylmalate/(R)-2-methylmalate dehydratase large subunit: DSY1369; 3-isopropylmalate/(R)-2-methylmalate dehydratase small subunit: DSY1370. Then: (2R,3S)-3-Isopropylmalate <=> 2-Isopropylmaleate + H2O (R04001, EC 4.2.1.33). Catalysed by 3-isopropylmalate/(R)-2-methylmalate dehydratase large subunit: DSY1369; 3-isopropylmalate/(R)-2-methylmalate dehydratase small subunit: DSY1370.
3) (2R,3S)-3-Isopropylmalate => 4-Methyl-2-oxopentanoate. (2R,3S)-3-Isopropylmalate + NAD+ <=> (2S)-2-Isopropyl-3-oxosuccinate + NADH + H+ (R04426, EC 1.1.1.85). Catalysed by 3-isopropylmalate dehydrogenase: DSY1371. Then: 4-Methyl-2-oxopentanoate + CO2 <=> (2S)-2-Isopropyl-3-oxosuccinate (R01652). Non-enzymatic.

[Reaction sequence 8]
1) Siroheme <=> 12,18-Didecarboxysiroheme. Siroheme <=> 12,18-Didecarboxysiroheme + 2 CO2 (R12000, EC 4.1.1.111). Catalysed by siroheme decarboxylase: DSY2220.
2) 12,18-Didecarboxysiroheme <=> Fe-coproporphyrin III (R12001). Catalysed by Fe-coproporphyrin III synthase: DSY2223.
3) Fe-coproporphyrin III <=> Heme. Fe-coproporphyrin III + 2 S-Adenosyl-L-methionine <=> Heme + 2 CO2 + 2 5'-Deoxyadenosine + 2 L-Methionine (R12002, EC 1.3.98.6). Catalysed by AdoMet-dependent heme synthase: DSY2221.

[Reaction sequence 9]
1) L-Serine <=> O-Acetyl-L-serine. L-Serine + Acetyl-CoA <=> O-Acetyl-L-serine + CoA (R00586, EC 2.3.1.30). Catalysed by serine O-acetyltransferase: DSY0446.
2) O-Acetyl-L-serine + Hydrogen sulfide <=> L-Cysteine. O-Acetyl-L-serine + Hydrogen sulfide <=> L-Cysteine + Acetate (R00897, EC 2.5.1.47). Catalysed by cysteine synthase: DSY1356, DSY4189.

[Reaction sequence 10 (genes listed for only part of it)]
1) GTP <=> 2,5-Diamino-6-(5-phospho-D-ribosylamino)pyrimidin-4(3H)-one. GTP + 4 H2O <=> Formate + 2,5-Diamino-6-(5-phospho-D-ribosylamino)pyrimidin-4(3H)-one + 2 Orthophosphate (R00425, EC 3.5.4.25). Catalysed by 3,4-dihydroxy 2-butanone 4-phosphate synthase / GTP cyclohydrolase II: ribA (DSY1664).
2) 2,5-Diamino-6-(5-phospho-D-ribosylamino)pyrimidin-4(3H)-one <=> 5-Amino-6-(5'-phosphoribosylamino)uracil. 2,5-Diamino-6-(5-phospho-D-ribosylamino)pyrimidin-4(3H)-one + H2O <=> 5-Amino-6-(5'-phosphoribosylamino)uracil + Ammonia (R03459, EC 3.5.4.26). Catalysed by diaminohydroxyphosphoribosylaminopyrimidine deaminase / 5-amino-6-(5-phosphoribosylamino)uracil reductase: ribD (DSY1662).
3) 5-Amino-6-(5'-phosphoribosylamino)uracil <=> 5-Amino-6-(5'-phospho-D-ribitylamino)uracil. 5-Amino-6-(5'-phospho-D-ribitylamino)uracil + NADP+ <=> 5-Amino-6-(5'-phosphoribosylamino)uracil + NADPH + H+ (R03458, EC 1.1.1.193). Catalysed by diaminohydroxyphosphoribosylaminopyrimidine deaminase / 5-amino-6-(5-phosphoribosylamino)uracil reductase: ribD.
4) 5-Amino-6-(5'-phospho-D-ribitylamino)uracil <=> 5-Amino-6-(1-D-ribitylamino)uracil. Reaction R07280. No gene is listed for this step.
5) New starting compound: D-Ribulose 5-phosphate <=> L-3,4-Dihydroxybutan-2-one 4-phosphate. D-Ribulose 5-phosphate <=> L-3,4-Dihydroxybutan-2-one 4-phosphate + Formate (R07281, EC 4.1.99.12). Catalysed by 3,4-dihydroxy 2-butanone 4-phosphate synthase / GTP cyclohydrolase II: ribA.
6) 5-Amino-6-(1-D-ribitylamino)uracil + L-3,4-Dihydroxybutan-2-one 4-phosphate <=> 6,7-Dimethyl-8-(D-ribityl)lumazine. 5-Amino-6-(1-D-ribitylamino)uracil + L-3,4-Dihydroxybutan-2-one 4-phosphate <=> 6,7-Dimethyl-8-(D-ribityl)lumazine + 2 H2O + Orthophosphate (R04457, EC 2.5.1.78). Catalysed by 6,7-dimethyl-8-ribityllumazine synthase: ribE (DSY1665).
7) 6,7-Dimethyl-8-(D-ribityl)lumazine <=> Riboflavin. 2 6,7-Dimethyl-8-(D-ribityl)lumazine <=> Riboflavin + 5-Amino-6-(1-D-ribitylamino)uracil (R00066, EC 2.5.1.9). Catalysed by riboflavin synthase: ribE (DSY1663).
8) Riboflavin <=> FMN. ATP + Riboflavin <=> ADP + FMN (R00549, EC 2.7.1.26). Catalysed by riboflavin kinase / FMN adenylyltransferase: ribF (DSY2513).
9) FMN <=> FAD. ATP + FMN <=> Diphosphate + FAD (R00161, EC 2.7.7.2). Catalysed by riboflavin kinase / FMN adenylyltransferase: ribF.

[Reaction sequence 11 (genes listed for only part of it)]
1) Chorismate <=> Isochorismate (R01717, EC 5.4.4.2). Catalysed by menaquinone-specific isochorismate synthase: menF (DSY0517).
2) Isochorismate <=> 2-Succinyl-5-enolpyruvyl-6-hydroxy-3-cyclohexene-1-carboxylate. Isochorismate + 2-Oxoglutarate <=> 2-Succinyl-5-enolpyruvyl-6-hydroxy-3-cyclohexene-1-carboxylate + CO2 (R08165, EC 2.2.1.9). Catalysed by 2-succinyl-5-enolpyruvyl-6-hydroxy-3-cyclohexene-1-carboxylate synthase: menD (DSY0518).
3) 2-Succinyl-5-enolpyruvyl-6-hydroxy-3-cyclohexene-1-carboxylate <=> (1R,6R)-6-Hydroxy-2-succinylcyclohexa-2,4-diene-1-carboxylate. 2-Succinyl-5-enolpyruvyl-6-hydroxy-3-cyclohexene-1-carboxylate <=> (1R,6R)-6-Hydroxy-2-succinylcyclohexa-2,4-diene-1-carboxylate + Pyruvate (R08166, EC 4.2.99.20). Catalysed by 2-succinyl-6-hydroxy-2,4-cyclohexadiene-1-carboxylate synthase: DSY0519.
4) (1R,6R)-6-Hydroxy-2-succinylcyclohexa-2,4-diene-1-carboxylate <=> 2-Succinylbenzoate. 2-Succinylbenzoate + H2O <=> (1R,6R)-6-Hydroxy-2-succinylcyclohexa-2,4-diene-1-carboxylate (R04031, EC 4.2.1.113). Catalysed by o-succinylbenzoate synthase: menC (DSY0522).
5) 2-Succinylbenzoate <=> 2-Succinylbenzoyl-CoA. ATP + 2-Succinylbenzoate + CoA <=> AMP + Diphosphate + 2-Succinylbenzoyl-CoA (R04030, EC 6.2.1.26). Catalysed by o-succinylbenzoate---CoA ligase: menE (DSY0521).
6) 2-Succinylbenzoyl-CoA <=> 1,4-Dihydroxy-2-naphthoyl-CoA. 2-Succinylbenzoyl-CoA <=> 1,4-Dihydroxy-2-naphthoyl-CoA + H2O (R07263, EC 4.1.3.36). Catalysed by naphthoate synthase: menB (DSY0520).
7) 1,4-Dihydroxy-2-naphthoyl-CoA <=> 1,4-Dihydroxy-2-naphthoate. Reaction R07262. No gene is listed for this step.
8) 1,4-Dihydroxy-2-naphthoate + all-trans-Polyprenyl diphosphate <=> Demethylmenaquinol. all-trans-Polyprenyl diphosphate + 1,4-Dihydroxy-2-naphthoate <=> Demethylmenaquinol + Diphosphate + CO2 (R10757, EC 2.5.1.74). Catalysed by 1,4-dihydroxy-2-naphthoate polyprenyltransferase: menA (DSY2871).
9) Demethylmenaquinol <=> Menaquinol. Demethylmenaquinol + S-Adenosyl-L-methionine <=> Menaquinol + S-Adenosyl-L-homocysteine (R09736, EC 2.1.1.163). Catalysed by demethylmenaquinone methyltransferase / 2-methoxy-6-polyprenyl-1,4-benzoquinol methylase: menG (DSY1907).

[Reaction sequence 12 (genes listed for only part of it)]
1) D-Glyceraldehyde 3-phosphate + Pyruvate <=> 1-Deoxy-D-xylulose 5-phosphate. Pyruvate + D-Glyceraldehyde 3-phosphate <=> 1-Deoxy-D-xylulose 5-phosphate + CO2 (R05636, EC 2.2.1.7). Catalysed by 1-deoxy-D-xylulose-5-phosphate synthase: DSY2348.
2) 1-Deoxy-D-xylulose 5-phosphate <=> 2-C-Methyl-D-erythritol 4-phosphate. 2-C-Methyl-D-erythritol 4-phosphate + NADP+ <=> 1-Deoxy-D-xylulose 5-phosphate + NADPH + H+ (R05688, EC 1.1.1.267). Catalysed by 1-deoxy-D-xylulose-5-phosphate reductoisomerase: DSY2539.
3) 2-C-Methyl-D-erythritol 4-phosphate <=> 4-(Cytidine 5'-diphospho)-2-C-methyl-D-erythritol. 2-C-Methyl-D-erythritol 4-phosphate + CTP <=> 4-(Cytidine 5'-diphospho)-2-C-methyl-D-erythritol + Diphosphate (R05633, EC 2.7.7.60). Catalysed by 2-C-methyl-D-erythritol 4-phosphate cytidylyltransferase: DSY0443.
4) 4-(Cytidine 5'-diphospho)-2-C-methyl-D-erythritol <=> 2-Phospho-4-(cytidine 5'-diphospho)-2-C-methyl-D-erythritol. 4-(Cytidine 5'-diphospho)-2-C-methyl-D-erythritol + ATP <=> 2-Phospho-4-(cytidine 5'-diphospho)-2-C-methyl-D-erythritol + ADP (R05634, EC 2.7.1.148). Catalysed by 4-diphosphocytidyl-2-C-methyl-D-erythritol kinase: DSY0148.
5) 2-Phospho-4-(cytidine 5'-diphospho)-2-C-methyl-D-erythritol <=> 2-C-Methyl-D-erythritol 2,4-cyclodiphosphate. 2-Phospho-4-(cytidine 5'-diphospho)-2-C-methyl-D-erythritol <=> 2-C-Methyl-D-erythritol 2,4-cyclodiphosphate + CMP (R05637, EC 4.6.1.12). Catalysed by 2-C-methyl-D-erythritol 2,4-cyclodiphosphate synthase: DSY0444.
6) 2-C-Methyl-D-erythritol 2,4-cyclodiphosphate <=> 1-Hydroxy-2-methyl-2-butenyl 4-diphosphate. 2-C-Methyl-D-erythritol 2,4-cyclodiphosphate + 2 Reduced ferredoxin <=> 1-Hydroxy-2-methyl-2-butenyl 4-diphosphate + H2O + 2 Oxidized ferredoxin (R08689, EC 1.17.7.1). Catalysed by (E)-4-hydroxy-3-methylbut-2-enyl-diphosphate synthase: DSY2537. Alternatively: 1-Hydroxy-2-methyl-2-butenyl 4-diphosphate + H2O + Oxidized flavodoxin <=> 2-C-Methyl-D-erythritol 2,4-cyclodiphosphate + Reduced flavodoxin (R10859, EC 1.17.7.3). Catalysed by (E)-4-hydroxy-3-methylbut-2-enyl-diphosphate synthase: DSY2537.
7) 1-Hydroxy-2-methyl-2-butenyl 4-diphosphate <=> Isopentenyl diphosphate. 1-Hydroxy-2-methyl-2-butenyl 4-diphosphate + 2 Reduced ferredoxin + 2 H+ <=> Isopentenyl diphosphate + 2 Oxidized ferredoxin + H2O (R05884, EC 1.17.7.4). Catalysed by 4-hydroxy-3-methylbut-2-en-1-yl diphosphate reductase: DSY2255.
8) Isopentenyl diphosphate <=> Dimethylallyl diphosphate. Reaction R01123. No gene is listed for this step.

[Reaction sequence 13 (genes listed for only part of it)]
1) L-Glutamyl-tRNA(Glu) <=> (S)-4-Amino-5-oxopentanoate. L-Glutamyl-tRNA(Glu) + NADPH + H+ <=> (S)-4-Amino-5-oxopentanoate + tRNA(Glu) + NADP+ (R04109, EC 1.2.1.70). Catalysed by glutamyl-tRNA reductase: DSY2226.
2) (S)-4-Amino-5-oxopentanoate <=> 5-Aminolevulinate. 5-Aminolevulinate <=> (S)-4-Amino-5-oxopentanoate (R02272, EC 5.4.3.8). Catalysed by glutamate-1-semialdehyde 2,1-aminomutase: DSY2219.
3) 5-Aminolevulinate <=> Porphobilinogen. 2 5-Aminolevulinate <=> Porphobilinogen + 2 H2O (R00036, EC 4.2.1.24). Catalysed by porphobilinogen synthase: DSY2222.
4) Porphobilinogen <=> Hydroxymethylbilane. 4 Porphobilinogen + H2O <=> Hydroxymethylbilane + 4 Ammonia (R00084, EC 2.5.1.61). Catalysed by hydroxymethylbilane synthase: DSY2225.
5) Hydroxymethylbilane <=> Uroporphyrinogen III. Hydroxymethylbilane <=> Uroporphyrinogen III + H2O (R03165, EC 4.2.1.75). Catalysed by uroporphyrinogen III methyltransferase / synthase: DSY2224.
6) Uroporphyrinogen III <=> Precorrin 2. 2 S-Adenosyl-L-methionine + Uroporphyrinogen III <=> 2 S-Adenosyl-L-homocysteine + Precorrin 2 (R03194, EC 2.1.1.107). Catalysed by uroporphyrinogen III methyltransferase / synthase: DSY2224.
7) Precorrin 2 <=> Sirohydrochlorin. Precorrin 2 + NAD+ <=> Sirohydrochlorin + NADH + H+ (R03947, EC 1.3.1.76). Catalysed by precorrin-2 dehydrogenase: cysG (DSY2227).
8) Sirohydrochlorin <=> Siroheme. Reaction R02864. No gene is listed for this step.

[Reaction sequence 14 (genes listed for only part of it)]
1) Phosphoenolpyruvate + D-Erythrose 4-phosphate <=> 2-Dehydro-3-deoxy-D-arabino-heptonate 7-phosphate. Phosphoenolpyruvate + D-Erythrose 4-phosphate + H2O <=> 2-Dehydro-3-deoxy-D-arabino-heptonate 7-phosphate + Orthophosphate (R01826, EC 2.5.1.54). Catalysed by 3-deoxy-7-phosphoheptulonate synthase: DSY1400; 3-deoxy-7-phosphoheptulonate synthase: DSY2264, DSY4186.
2) 2-Dehydro-3-deoxy-D-arabino-heptonate 7-phosphate <=> 3-Dehydroquinate. 2-Dehydro-3-deoxy-D-arabino-heptonate 7-phosphate <=> 3-Dehydroquinate + Orthophosphate (R03083, EC 4.2.3.4). Catalysed by 3-dehydroquinate synthase: DSY2390.
3) 3-Dehydroquinate <=> 3-Dehydroshikimate. 3-Dehydroquinate <=> 3-Dehydroshikimate + H2O (R03084, EC 4.2.1.10). Catalysed by 3-dehydroquinate dehydratase II: DSY2378.
4) 3-Dehydroshikimate <=> Shikimate. Reaction R02413. No gene is listed for this step.
5) Shikimate <=> Shikimate 3-phosphate. ATP + Shikimate <=> ADP + Shikimate 3-phosphate (R02412, EC 2.7.1.71). Catalysed by shikimate kinase: DSY2391.
6) Shikimate 3-phosphate <=> 5-O-(1-Carboxyvinyl)-3-phosphoshikimate. Phosphoenolpyruvate + Shikimate 3-phosphate <=> Orthophosphate + 5-O-(1-Carboxyvinyl)-3-phosphoshikimate (R03460, EC 2.5.1.19). Catalysed by 3-phosphoshikimate 1-carboxyvinyltransferase: DSY2262.
7) 5-O-(1-Carboxyvinyl)-3-phosphoshikimate <=> Chorismate. 5-O-(1-Carboxyvinyl)-3-phosphoshikimate <=> Chorismate + Orthophosphate (R01714, EC 4.2.3.5). Catalysed by chorismate synthase: DSY2392.

[Reaction sequence 15 (genes listed for only part of it)]
1) Ammonia <=> L-Glutamine. ATP + L-Glutamate + Ammonia <=> ADP + Orthophosphate + L-Glutamine (R00253, EC 6.3.1.2). Catalysed by glutamine synthetase: DSY4039, DSY4328, DSY4406.
2) L-Glutamine <=> Carbamoyl phosphate. 2 ATP + L-Glutamine + HCO3- + H2O <=> 2 ADP + Orthophosphate + L-Glutamate + Carbamoyl phosphate (R00575, EC 6.3.5.5). Catalysed by carbamoyl-phosphate synthase large subunit: DSY0398, DSY2042, DSY2859; carbamoyl-phosphate synthase small subunit: DSY2043, DSY2860.
3) Carbamoyl phosphate <=> L-Citrulline. Carbamoyl phosphate + L-Ornithine <=> Orthophosphate + L-Citrulline (R01398, EC 2.1.3.3). Catalysed by ornithine carbamoyltransferase: DSY0784.
4) L-Citrulline <=> N-(L-Arginino)succinate. ATP + L-Citrulline + L-Aspartate <=> AMP + Diphosphate + N-(L-Arginino)succinate (R01954, EC 6.3.4.5). Catalysed by argininosuccinate synthase: DSY0785.
5) N-(L-Arginino)succinate <=> L-Arginine. N-(L-Arginino)succinate <=> Fumarate + L-Arginine (R01086, EC 4.3.2.1). Catalysed by argininosuccinate lyase: DSY0786.
6) L-Arginine <=> CO2 + Ammonia. Reaction R13308. No gene is listed for this step.

[Reaction sequence 16]
1) Chorismate <=> Prephenate (R01715, EC 5.4.99.5). Catalysed by chorismate mutase: DSY2265; chorismate mutase: DSY2247.
2) Prephenate <=> Phenylpyruvate. Prephenate <=> Phenylpyruvate + H2O + CO2 (R01373, EC 4.2.1.51). Catalysed by prephenate dehydratase: DSY1892.
3) Phenylpyruvate <=> L-Phenylalanine. L-Phenylalanine + 2-Oxoglutarate <=> Phenylpyruvate + L-Glutamate (R00694, EC 2.6.1.1, 2.6.1.9). Catalysed by histidinol-phosphate aminotransferase: DSY3912; aspartate aminotransferase: DSY1222.

[Reaction sequence 17]
1) Dimethylallyl diphosphate + Isopentenyl diphosphate <=> Geranyl diphosphate. Dimethylallyl diphosphate + Isopentenyl diphosphate <=> Diphosphate + Geranyl diphosphate (R01658, EC 2.5.1.1). Catalysed by geranylgeranyl diphosphate synthase, type II: DSY2351.
2) Geranyl diphosphate + Isopentenyl diphosphate <=> trans,trans-Farnesyl diphosphate. Geranyl diphosphate + Isopentenyl diphosphate <=> Diphosphate + trans,trans-Farnesyl diphosphate (R02003, EC 2.5.1.10). Catalysed by geranylgeranyl diphosphate synthase, type II: DSY2351.
3) trans,trans-Farnesyl diphosphate + Isopentenyl diphosphate <=> Geranylgeranyl diphosphate. trans,trans-Farnesyl diphosphate + Isopentenyl diphosphate <=> Diphosphate + Geranylgeranyl diphosphate (R02061, EC 2.5.1.29). Catalysed by geranylgeranyl diphosphate synthase, type II: DSY2351.

[Reaction sequence 18 (genes listed for only part of it)]
1) D-Glucose 1-phosphate <=> ADP-glucose. ATP + D-Glucose 1-phosphate <=> Diphosphate + ADP-glucose (R00948, EC 2.7.7.27). Catalysed by glucose-1-phosphate adenylyltransferase: DSY2037, DSY2038.
2) ADP-glucose <=> Amylose. ADP-glucose + Amylose <=> ADP + Amylose (R02421, EC 2.4.1.21). Catalysed by starch synthase: DSY2036.
3) Amylose <=> Starch (R02110, EC 2.4.1.18). Catalysed by 1,4-alpha-glucan branching enzyme: DSY2040.
4) Starch <=> Maltodextrin. Reaction R11261. No gene is listed for this step.
5) Maltodextrin <=> 1-alpha-D-[(1->4)-alpha-D-Glucosyl](n-1)-alpha-D-glucopyranoside. Reaction R01824. No gene is listed for this step.
6) 1-alpha-D-[(1->4)-alpha-D-Glucosyl](n-1)-alpha-D-glucopyranoside <=> alpha,alpha-Trehalose. Reaction R11256. No gene is listed for this step.

[Reaction sequence 19 (genes listed for only part of it)]
1) D-Glucose 1-phosphate <=> dTDP-glucose. dTTP + D-Glucose 1-phosphate <=> Diphosphate + dTDP-glucose (R02328, EC 2.7.7.24). Catalysed by glucose-1-phosphate thymidylyltransferase: DSY3317.
2) dTDP-glucose <=> dTDP-4-oxo-6-deoxy-D-glucose. dTDP-glucose <=> dTDP-4-oxo-6-deoxy-D-glucose + H2O (R06513, EC 4.2.1.46). Catalysed by dTDP-glucose 4,6-dehydratase: DSY3316, DSY4430.
3) dTDP-4-oxo-6-deoxy-D-glucose <=> dTDP-4-dehydro-beta-L-rhamnose. Reaction R06514. No gene is listed for this step.
4) dTDP-4-dehydro-beta-L-rhamnose <=> dTDP-L-rhamnose. Reaction R02777. No gene is listed for this step.

[Further reactions]
3-Oxo-OPC8-CoA <=> OPC6-CoA. OPC6-CoA + Acetyl-CoA <=> CoA + 3-Oxo-OPC8-CoA (R07891, EC 2.3.1.16). Catalysed by acetyl-CoA acyltransferase: DSY3368.
3-Oxo-OPC6-CoA <=> OPC4-CoA. OPC4-CoA + Acetyl-CoA <=> CoA + 3-Oxo-OPC6-CoA (R07895, EC 2.3.1.16). Catalysed by acetyl-CoA acyltransferase: DSY3368.
3-Oxo-OPC4-CoA <=> (+)-7-Isojasmonic acid CoA. (+)-7-Isojasmonic acid CoA + Acetyl-CoA <=> CoA + 3-Oxo-OPC4-CoA (R07899, EC 2.3.1.16). Catalysed by acetyl-CoA acyltransferase: DSY3368.
Acetyl-CoA <=> Acetoacetyl-CoA. 2 Acetyl-CoA <=> CoA + Acetoacetyl-CoA (R00238, EC 2.3.1.16, 2.3.1.9). Catalysed by acetyl-CoA C-acetyltransferase: DSY0632, DSY0639, DSY1567, DSY1710, DSY2402, DSY3302; acetyl-CoA acyltransferase: DSY3368.
Uroporphyrinogen III <=> Coproporphyrinogen III. Uroporphyrinogen III <=> Coproporphyrinogen III + 4 CO2 (R03197, EC 4.1.1.37). Catalysed by uroporphyrinogen decarboxylase: DSY0250, DSY1510, DSY4756.
2-Phosphoglycolate <=> Glycolate. 2-Phosphoglycolate + H2O <=> Glycolate + Orthophosphate (R01334, EC 3.1.3.18). Catalysed by phosphoglycolate phosphatase: DSY4241.
Glycolate + Oxygen <=> Glyoxylate + Hydrogen peroxide (R00475, EC 1.1.3.15). Catalysed by glycolate dehydrogenase FAD-linked subunit: DSY3216, DSY3217, DSY3357; glycolate dehydrogenase iron-sulfur subunit: DSY3218, DSY3356.
Hydrogen peroxide <=> Oxygen. 2 Hydrogen peroxide <=> Oxygen + 2 H2O (R00009, EC 1.11.1.6). Catalysed by catalase: DSY3709, DSY4294.
Glyoxylate + L-Glutamate <=> 2-Oxoglutarate + Glycine. Glycine + 2-Oxoglutarate <=> Glyoxylate + L-Glutamate (R00372, EC 2.6.1.-). Catalysed by 2-aminoadipate transaminase: DSY2117.
Glycine <=> L-Serine. 5,10-Methylenetetrahydrofolate + Glycine + H2O <=> Tetrahydrofolate + L-Serine (R00945, EC 2.1.2.1). Catalysed by glycine hydroxymethyltransferase: DSY4927.
Hydroxypyruvate <=> D-Glycerate. D-Glycerate + NAD+ <=> Hydroxypyruvate + NADH + H+ (R01388, EC 1.1.1.26, 1.1.1.29, 1.1.1.81). Catalysed by glyoxylate reductase: DSY1673; glycerate dehydrogenase: DSY0996; glyoxylate/hydroxypyruvate/2-ketogluconate reductase: DSY3442.
Hydroxypyruvate <=> D-Glycerate. D-Glycerate + NADP+ <=> Hydroxypyruvate + NADPH + H+ (R01392, EC 1.1.1.79, 1.1.1.81). Catalysed by glyoxylate/hydroxypyruvate/2-ketogluconate reductase: DSY3442.
Glycine <=> Ammonia. Glycine + Tetrahydrofolate + NAD+ <=> 5,10-Methylenetetrahydrofolate + Ammonia + CO2 + NADH + H+ (R01221, EC 1.4.1.27). Catalysed by glycine cleavage system P protein (glycine dehydrogenase) subunit 1: DSY2878; glycine cleavage system P protein (glycine dehydrogenase) subunit 2: DSY2877; dihydrolipoyl dehydrogenase: DSY2918, DSY4139, DSY4281; glycine cleavage system T protein (aminomethyltransferase): DSY2880; glycine cleavage system H protein: DSY2879, DSY4137, DSY4282.
2-Methoxy-6-all-trans-polyprenyl-1,4-benzoquinol <=> 5-Methoxy-2-methyl-3-(all-trans-polyprenyl)benzene-1,4-diol. S-Adenosyl-L-methionine + 2-Methoxy-6-all-trans-polyprenyl-1,4-benzoquinol <=> S-Adenosyl-L-homocysteine + 5-Methoxy-2-methyl-3-(all-trans-polyprenyl)benzene-1,4-diol (R09737, EC 2.1.1.201). Catalysed by demethylmenaquinone methyltransferase / 2-methoxy-6-polyprenyl-1,4-benzoquinol methylase: menG.

This pathway is Biosynthesis of secondary metabolites - Desulfitobacterium hafniense Y51.
KEGG pathway dsy01110
Class: Pathway map
